model (SysBioChalmers/EnzymeConstrained_humanModels): C5-branched dibasic acid metabolism
Organism: Homo sapiens
4 reactions and 3 genes.

reaction | equation | compartment | EC | gene rule | PMID
HMR_8662 | CoA + GTP + itaconate <-> GDP + itaconyl-CoA + Pi | mitochondria | 6.2.1.5 | (SUCLG1 and SUCLG2) or (SUCLA2 and SUCLG1) | -
HMR_8663 | ADP + itaconyl-CoA + Pi <-> ATP + CoA + itaconate | mitochondria | 6.2.1.5 | (SUCLG1 and SUCLG2) or (SUCLA2 and SUCLG1) | -
HMR_8667 | ADP + mesaconyl-CoA + Pi <-> ATP + CoA + mesaconate | mitochondria | 6.2.1.5 | (SUCLG1 and SUCLG2) or (SUCLA2 and SUCLG1) | -
HMR_8668 | CoA + GTP + mesaconate <-> GDP + mesaconyl-CoA + Pi | mitochondria | 6.2.1.5 | (SUCLG1 and SUCLG2) or (SUCLA2 and SUCLG1) | -

Genes: SUCLG1, SUCLG2, SUCLA2